CMP phosphorylation in an organism or community that the file does not name
Subsystem of 378_genome (pavan-kumar-s/community_modelling), a genome-scale metabolic model of an organism or community that the file does not name. It holds 14 reactions and 4 genes.

- ATP + 2'-Deoxy-5-hydroxymethylcytidine-5'-diphosphate <-> ADP + 2'-Deoxy-5-hydroxymethylcytidine-5'-triphosphate in the cytosol. ATP:2'-deoxy-5-hydroxymethylcytidine-5'-diphosphate phosphotransferase (EC 2.7.4.6), encoded by NODE_1_1459356_1459814.
- ATP + UDP <-> ADP + UTP in the cytosol. ATP:UDP phosphotransferase (EC 2.7.4.6), encoded by NODE_1_1459356_1459814.
- ATP + GDP <-> ADP + GTP in the cytosol. ATP:GDP phosphotransferase (EC 2.7.4.6), encoded by NODE_1_1459356_1459814.
- ATP + NDP <-> ADP + NTP in the cytosol. ATP:nucleoside-diphosphate phosphotransferase (EC 2.7.4.6), encoded by NODE_1_1459356_1459814.
- H+ + ATP + CMP -> ADP + CDP in the cytosol. ATP:CMP phosphotransferase (EC 2.7.4.22, 2.7.4.14, 2.7.4.5), encoded by NODE_1_2520509_2519208 or NODE_2_941971_943173 or NODE_3_765034_764336.
- ATP + CDP <-> ADP + CTP in the cytosol. ATP:CDP phosphotransferase (EC 2.7.4.6), encoded by NODE_1_1459356_1459814.
- ATP + IDP <-> ADP + ITP in the cytosol. ATP:IDP phosphotransferase (EC 2.7.4.6), encoded by NODE_1_1459356_1459814.
- ATP + dADP <-> ADP + dATP in the cytosol. ATP:dADP phosphotransferase (EC 2.7.4.6), encoded by NODE_1_1459356_1459814.
- H+ + ATP + dCMP <-> ADP + dCDP in the cytosol. ATP:dCMP phosphotransferase (EC 2.7.4.22, 2.7.4.14, 2.7.4.5), encoded by NODE_1_2520509_2519208 or NODE_2_941971_943173 or NODE_3_765034_764336.
- ATP + dCDP <-> ADP + dCTP in the cytosol. ATP:dCDP phosphotransferase (EC 2.7.4.6), encoded by NODE_1_1459356_1459814.
- ATP + dGDP <-> ADP + dGTP in the cytosol. ATP:dGDP phosphotransferase (EC 2.7.4.6), encoded by NODE_1_1459356_1459814.
- ATP + dTDP <-> ADP + TTP in the cytosol. ATP:dTDP phosphotransferase (EC 2.7.4.6), encoded by NODE_1_1459356_1459814.
- ATP + dUDP <-> ADP + dUTP in the cytosol. ATP:dUDP phosphotransferase (EC 2.7.4.6), encoded by NODE_1_1459356_1459814.
- ATP + dIDP <-> ADP + dITP in the cytosol. ATP:dIDP phosphotransferase (EC 2.7.4.6), encoded by NODE_1_1459356_1459814.

Genes: NODE_1_1459356_1459814, NODE_1_2520509_2519208, NODE_2_941971_943173, NODE_3_765034_764336